1440772.3 (emmamglass/PATHGENN): Pyrimidine metabolism
Organism: Streptococcus pyogenes STAB901
63 reactions and 52 genes.
The model file names no subsystems; reactions are grouped by the subsystem or pathway that their identifiers have in BiGG, VMH, KEGG or MetaCyc, so a group may be only a fragment of its pathway.
The model names genes by KEGG entries, such as spb:M28_Spy0658. These are probably homologs, not this organism's own genes.

reaction | equation | compartment | EC | gene rule | PMID
5'-Nucleotidase (Dcmp) | dCMP + H2O -> Deoxycytidine + Phosphate | cytosol | 3.1.3.-, 3.1.3.5 | spb:M28_Spy0658 or bih:BIP78_1623 or spy:SPy_0872 or paee:R70331_06225 or bcir:C2I06_22655 | -
Deoxycytidine aminohydrolase | H2O + H+ + Deoxycytidine <-> NH3 + Deoxyuridine | cytosol | 3.5.4.14, 3.5.4.5 | sagp:V193_04415 or spz:M5005_Spy0943 | -
deoxyuridine:orthophosphate 2-deoxy-D-ribosyltransferase | Phosphate + Deoxyuridine <-> Uracil + deoxyribose-1-phosphate | cytosol | 2.4.2.1, 2.4.2.23, 2.4.2.3 | psyt:DSAG12_03462 or spy:SPy_1869 or sph:MGAS10270_Spy0756 or soz:Spy49_0708 | -
UMP diphosphorylase | Uracil + PRPP -> PPi + H+ + UMP | cytosol | 2.4.2.9 | spy:SPy_0392 or spz:M5005_Spy0639 | -
Rxnqt-4150 | UMP + H2O -> Uridine + Phosphate | cytosol | 3.1.3.5 | spb:M28_Spy0658 or bih:BIP78_1623 or spy:SPy_0872 or paee:R70331_06225 or bcir:C2I06_22655 | -
Uridine:Phosphate Alpha-D-Ribosyltransferase | Phosphate + Uridine <-> Uracil + Ribose 1-phosphate | cytosol | 2.4.2.2, 2.4.2.3 | psyt:DSAG12_03462 or spy:SPy_1869 | -
Cytidine Deaminase | H2O + H+ + Cytidine <-> NH3 + Uridine | cytosol | 3.5.4.5 | sagp:V193_04415 or spz:M5005_Spy0943 | -
ITP:uridine 5'-phosphotransferase | ITP + Uridine <-> IDP + H+ + UMP | cytosol | 2.7.1.48 | sds:SDEG_1288 or spy:SPy_1368 | -
ITP:cytidine 5'-phosphotransferase | ITP + Cytidine <-> CMP + H+ + IDP | cytosol | 2.7.1.48 | sds:SDEG_1288 or spy:SPy_1368 | -
Ump Kinase | ATP + H+ + UMP <-> UDP + ADP | cytosol | 2.7.4.14, 2.7.4.22, 2.7.4.4 | spyo:STAB901_02165 or spg:SpyM3_0537 | -
dUTP:uridine 5'-phosphotransferase | Uridine + dUTP <-> H+ + UMP + dUDP | cytosol | 2.7.1.48 | sds:SDEG_1288 or spy:SPy_1368 | -
dGTP:uridine 5'-phosphotransferase | dGTP + Uridine <-> H+ + UMP + dGDP | cytosol | 2.7.1.48 | sds:SDEG_1288 or spy:SPy_1368 | -
GTP:uridine 5'-phosphotransferase | GTP + Uridine <-> GDP + H+ + UMP | cytosol | 2.7.1.48 | sds:SDEG_1288 or spy:SPy_1368 | -
UTP:uridine 5'-phosphotransferase | UTP + Uridine <-> UDP + H+ + UMP | cytosol | 2.7.1.48 | sds:SDEG_1288 or spy:SPy_1368 | -
dCTP:uridine 5'-phosphotransferase | Uridine + dCTP <-> H+ + UMP + dCDP | cytosol | 2.7.1.48 | sds:SDEG_1288 or spy:SPy_1368 | -
dTTP:uridine 5'-phosphotransferase | Uridine + TTP <-> H+ + UMP + dTDP | cytosol | 2.7.1.48 | sds:SDEG_1288 or spy:SPy_1368 | -
ATP:uridine 5'-phosphotransferase | ATP + Uridine <-> ADP + H+ + UMP | cytosol | 2.7.1.48 | sds:SDEG_1288 or spy:SPy_1368 | -
dATP:uridine 5'-phosphotransferase | dATP + Uridine <-> H+ + UMP + dADP | cytosol | 2.7.1.48 | sds:SDEG_1288 or spy:SPy_1368 | -
dATP:cytidine 5'-phosphotransferase | dATP + Cytidine <-> CMP + H+ + dADP | cytosol | 2.7.1.48 | sds:SDEG_1288 or spy:SPy_1368 | -
Thymidylate Kinase | ATP + H+ + dTMP <-> dTDP + ADP | cytosol | 2.7.4.12, 2.7.4.13, 2.7.4.9 | spy:SPy_0399 or spg:SpyM3_0289 | -
dTTP:cytidine 5'-phosphotransferase | TTP + Cytidine <-> CMP + H+ + dTDP | cytosol | 2.7.1.48 | sds:SDEG_1288 or spy:SPy_1368 | -
Dtdp Phosphotransferase | ATP + dTDP <-> ADP + TTP | cytosol | 2.7.4.6 | spj:MGAS2096_Spy0848 or spg:SpyM3_0584 | -
2'-Deoxycytidine diphosphate:oxidized-thioredoxin 2'-oxidoreductase | CDP + trdrd <-> dCDP + H2O + trdox | cytosol | 1.17.4.1 | jpo:G7058_09485 or spy:SPy_1378 or abi:Aboo_1160 or spyo:STAB901_05875 or spyo:STAB901_01970 or spyo:STAB901_01980 | -
dCTP:cytidine 5'-phosphotransferase | dCTP + Cytidine <-> CMP + H+ + dCDP | cytosol | 2.7.1.48 | sds:SDEG_1288 or spy:SPy_1368 | -
Dcdp Phosphotransferase | ATP + dCDP <-> ADP + dCTP | cytosol | 2.7.4.6 | spj:MGAS2096_Spy0848 or spg:SpyM3_0584 | -
2'-Deoxyuridine 5'-Triphosphate:Oxydized-Thioredoxin 2'-Oxidoreductase | CTP + trdrd <-> H2O + dCTP + trdox | cytosol | 1.17.4.2 | cace:CACET_c36640 | -
2'-Deoxyuridine 5'-Triphosphate:Oxydized-Thioredoxin 2'-Oxidoreductase | UTP + trdrd <-> dUTP + H2O + trdox | cytosol | 1.17.4.2 | cace:CACET_c36640 | -
dUTP:cytidine 5'-phosphotransferase | dUTP + Cytidine <-> CMP + H+ + dUDP | cytosol | 2.7.1.48 | sds:SDEG_1288 or spy:SPy_1368 | -
2'-Deoxyuridine 5'-diphosphate:oxidized-thioredoxin | UDP + trdrd <-> dUDP + H2O + trdox | cytosol | 1.17.4.1 | jpo:G7058_09485 or spy:SPy_1378 or abi:Aboo_1160 or spyo:STAB901_05875 or spyo:STAB901_01970 or spyo:STAB901_01980 | -
ATP:dUMP phosphotransferase | ATP + H+ + dUMP <-> ADP + dUDP | cytosol | 2.7.4.4, 2.7.4.9 | spy:SPy_0399 or spg:SpyM3_0289 | -
Dudp Phosphotransferase | ATP + dUDP <-> ADP + dUTP | cytosol | 2.7.4.6 | spj:MGAS2096_Spy0848 or spg:SpyM3_0584 | -
Dutp Pyrophosphatase | H2O + dUTP -> PPi + 2 H+ + dUMP | cytosol | 3.6.1.19, 3.6.1.23 | ntr:B0W44_04475 or spyo:STAB901_01760 or spy:SPy_0235 | -
5'-Nucleotidase (Dump) | dUMP + H2O -> Deoxyuridine + Phosphate | cytosol | 3.1.3.5 | spb:M28_Spy0658 or bih:BIP78_1623 or spy:SPy_0872 or paee:R70331_06225 or bcir:C2I06_22655 | -
ATP:deoxyuridine 5'-phosphotransferase | ATP + Deoxyuridine <-> ADP + H+ + dUMP | cytosol | 2.7.1.21 | spm:spyM18_1100 | -
Dcmp Aminohydrolase | H2O + H+ + dCMP <-> NH3 + dUMP | cytosol | 3.5.4.12 | spy:SPy_1823 | -
5,10-Methylenetetrahydrofolate:dUMP C-methyltransferase | 5-10-Methylenetetrahydrofolate + dUMP -> dTMP + Dihydrofolate | cytosol | 2.1.1.45 | spm:spyM18_0943 | -
5'-nucleotidase (dTMP) | dTMP + H2O -> Thymidine + Phosphate | cytosol | 3.1.3.35, 3.1.3.5 | spb:M28_Spy0658 or bih:BIP78_1623 or spy:SPy_0872 or paee:R70331_06225 or bcir:C2I06_22655 | -
ATP:thymidine 5'-phosphotransferase | Thymidine + ATP <-> dTMP + ADP + H+ | cytosol | 2.7.1.21 | spm:spyM18_1100 | -
Thioredoxin Reductase (Nadph) | NADPH + H+ + trdox <-> NADP + trdrd | cytosol | 1.6.4.5, 1.8.1.9 | bprc:D521_1445 or taci:TDSAC_0959 or spyo:STAB901_06835 or mhad:B586_16720 or sphz:E3D81_00260 | -
Cytidylate Kinase | ATP + H+ + dCMP <-> ADP + dCDP | cytosol | 2.7.4.14, 2.7.4.25 | spg:SpyM3_0537 | -
dGTP:cytidine 5'-phosphotransferase | dGTP + Cytidine <-> CMP + H+ + dGDP | cytosol | 2.7.1.48 | sds:SDEG_1288 or spy:SPy_1368 | -
Cytidine-5'-Monophosphate Phosphohydrolase | CMP + H2O -> Cytidine + Phosphate | cytosol | 3.1.3.5, 3.1.3.91 | spb:M28_Spy0658 or bih:BIP78_1623 or spy:SPy_0872 or paee:R70331_06225 or bcir:C2I06_22655 | -
UTP:cytidine 5'-phosphotransferase | UTP + Cytidine <-> UDP + CMP + H+ | cytosol | 2.7.1.48 | sds:SDEG_1288 or spy:SPy_1368 | -
ATP:cytidine 5'-phosphotransferase | ATP + Cytidine <-> ADP + CMP + H+ | cytosol | 2.7.1.-, 2.7.1.213, 2.7.1.48 | sds:SDEG_1288 or spy:SPy_1368 | -
GTP:cytidine 5'-phosphotransferase | GTP + Cytidine <-> GDP + CMP + H+ | cytosol | 2.7.1.-, 2.7.1.48 | sds:SDEG_1288 or spy:SPy_1368 | -
3-Hydroxypropionate:Nadp+ Oxidoreductase | Hydracrylic acid + NADP <-> 3-Oxopropanoate + NADPH + H+ | cytosol | 1.1.1.-, 1.1.1.298 | spyo:STAB901_04900 | -
OPRT | Orotidylic acid + PPi + H+ <-> PRPP + Orotate | cytosol | 2.4.2.10 | spm:spyM18_0960 | -
(S)-Dihydroorotate:Nad+ Oxidoreductase | NAD + S-Dihydroorotate <-> NADH + H+ + Orotate | cytosol | 1.3.1.14, 1.3.3.2 | cki:Calkr_1374 | -
CARBPSYN-RXN | H2O + 2 ATP + L-Glutamine + H2CO3 -> 2 ADP + Phosphate + L-Glutamate + 2 H+ + Carbamoylphosphate | cytosol | 6.3.5.5 | spb:M28_Spy0624 or haxi:HAALTHF_04080n or spf:SpyM51164 or spy:SPy_0833 or ctc:CTC_01706 | -
ASPCARBTRANS-RXN | L-Aspartate + Carbamoylphosphate -> N-Carbamoyl-L-aspartate + Phosphate + H+ | cytosol | 2.1.3.2 | spy:SPy_0832 | -
Dihydroorotase | H+ + N-Carbamoyl-L-aspartate <-> H2O + S-Dihydroorotate | cytosol | 3.5.2.3 | spyo:STAB901_03810 | -
Dihydroorotate Dehydrogenase (Ambiguous) | O2 + S-Dihydroorotate -> H2O2 + Orotate | cytosol | 1.3.3.1, 1.3.98.1 | spyo:STAB901_06095 | -
ATP:UDP phosphotransferase | ATP + UDP <-> ADP + UTP | cytosol | 2.7.4.6 | spj:MGAS2096_Spy0848 or spg:SpyM3_0584 | -
CTP synthase | H2O + ATP + L-Glutamine + UTP -> ADP + Phosphate + L-Glutamate + CTP + 2 H+ | cytosol | 6.3.4.2 | spy:SPy_1894 | -
ATP:CDP phosphotransferase | ATP + CDP <-> ADP + CTP | cytosol | 2.7.4.6 | spj:MGAS2096_Spy0848 or spg:SpyM3_0584 | -
Utp:Ammonia Ligase (Adp-Forming) | ATP + NH3 + UTP -> ADP + Phosphate + CTP + 2 H+ | cytosol | 6.3.4.2 | spy:SPy_1894 | -
Atp:2'-Deoxy-5-Hydroxymethylcytidine-5'-Diphosphate Phosphotransferase | 2'-Deoxy-5-hydroxymethylcytidine-5'-diphosphate + ATP <-> 2'-Deoxy-5-hydroxymethylcytidine-5'-triphosphate + ADP | cytosol | 2.7.4.6 | spj:MGAS2096_Spy0848 or spg:SpyM3_0584 | -
Cytidylate Kinase | ATP + CMP + H+ <-> ADP + CDP | cytosol | 2.7.4.14, 2.7.4.25 | spg:SpyM3_0537 | -
2',3'-Cyclic UMP 3'-nucleotidohydrolase | 2',3'-Cyclic UMP + H2O <-> 3'-UMP + H+ | cytosol | 3.1.4.16 | bcir:C2I06_22655 | -
3'-nucleotidase (3'-UMP) | H2O + 3'-UMP -> Phosphate + Uridine | cytosol | 3.1.3.6 | bcir:C2I06_22655 | -
2',3'-Cyclic CMP 3'-nucleotidohydrolase | 2',3'-Cyclic CMP + H2O <-> 3'-CMP + H+ | cytosol | 3.1.4.16 | bcir:C2I06_22655 | -
3'-nucleotidase (3'-cMP) | H2O + 3'-CMP -> Phosphate + Cytidine | cytosol | 3.1.3.6 | bcir:C2I06_22655 | -
ODCase | H+ + Orotidylic acid -> CO2 + UMP | cytosol | 4.1.1.23 | sph:MGAS10270_Spy0761 | -